# Cardiolipin Biosynthesis CL(14:0/14:0/a-17:0/i-24:0) (SMP0199180)

Organism: Homo sapiens
Category: Metabolic

## Summary
Cardiolipin (CL) is an important component of the inner mitochondrial membrane where it constitutes about 20% of the total lipid composition. It is essential for the optimal function of numerous enzymes that are involved in mitochondrial energy metabolism (Wikipedia). Cardiolipin biosynthesis occurs mainly in the mitochondria, but there also exists an alternative synthesis route for CDP-diacylglycerol that takes place in the endoplasmic reticulum. This second route may supplement this pathway. All membrane-localized enzymes are coloured dark green in the image. First, dihydroxyacetone phosphate (or glycerone phosphate) from glycolysis is used by the cytosolic enzyme glycerol-3-phosphate dehydrogenase [NAD(+)] to synthesize sn-glycerol 3-phosphate. Second, the mitochondrial outer membrane enzyme glycerol-3-phosphate acyltransferase esterifies an acyl-group to the sn-1 position of sn-glycerol 3-phosphate to form 1-acyl-sn-glycerol 3-phosphate (lysophosphatidic acid or LPA). Third, the enzyme 1-acyl-sn-glycerol-3-phosphate acyltransferase converts LPA into phosphatidic acid (PA or 1,2-diacyl-sn-glycerol 3-phosphate) by esterifying an acyl-group to the sn-2 position of the glycerol backbone. PA is then transferred to the inner mitochondrial membrane to continue cardiolipin synthesis. Fourth, magnesium-dependent phosphatidate cytidylyltransferase catalyzes the conversion of PA into CDP-diacylglycerol. Fifth, CDP-diacylglycerol--glycerol-3-phosphate 3-phosphatidyltransferase synthesizes phosphatidylglycerophosphate (PGP). Sixth, phosphatidylglycerophosphatase and protein-tyrosine phosphatase dephosphorylates PGP to form phosphatidylglycerol (PG). Last, cardiolipin synthase catalyzes the synthesis of cardiolipin by transferring a phosphatidyl group from a second CDP-diacylglycerol to PG. It requires a divalent metal cation cofactor.

## Proteins
Glycerol-3-phosphate dehydrogenase [NAD(+)], cytoplasmic (GPD1, P21695); 1-Acyl-sn-glycerol-3-phosphate acyltransferase epsilon (AGPAT5, Q9NUQ2); Phosphatidate cytidylyltransferase 2 (CDS2, O95674); CDP-diacylglycerol--glycerol-3-phosphate 3-phosphatidyltransferase, mitochondrial (PGS1, Q32NB8); Phosphatidylglycerophosphatase and protein-tyrosine phosphatase 1 (PTPMT1, Q8WUK0); Cardiolipin synthase (CRLS1, Q9UJA2); Glycerol-3-phosphate acyltransferase

## Genes in the diagram
GPAM

## Metabolites
CDP-DG(14:0/14:0); CDP-DG(a-17:0/i-24:0); Coenzyme A; Cytidine monophosphate; Cytidine triphosphate; Dihydroxyacetone phosphate; Glycerol 3-phosphate; Hydrogen Ion; LysoPA(14:0/0:0); NAD; NADH; PA(14:0/14:0); PG(16:0/16:0); PGP(14:0/14:0); Phosphate; Pyrophosphate; Tetradecanoyl-CoA ; Water

## Reactions among these elements
1. Dihydroxyacetone phosphate + NADH => Glycerol 3-phosphate + NAD; catalysed by Glycerol-3-phosphate dehydrogenase [NAD(+)], cytoplasmic (GPD1)
2. CDP-DG(14:0/14:0) + Glycerol 3-phosphate => PGP(14:0/14:0) + Cytidine monophosphate; catalysed by CDP-diacylglycerol--glycerol-3-phosphate 3-phosphatidyltransferase, mitochondrial
3. Tetradecanoyl-CoA  + Glycerol 3-phosphate => Coenzyme A + LysoPA(14:0/0:0); catalysed by Glycerol-3-phosphate acyltransferase (GPAM), glycerol-3-phosphate acyltransferase
4. LysoPA(14:0/0:0) + Tetradecanoyl-CoA  => Coenzyme A + PA(14:0/14:0); catalysed by 1-Acyl-sn-glycerol-3-phosphate acyltransferase epsilon

## References
PMID 16678169, PMID 21173190, PMID 22409430, PMID 16460752, PMID 24549054, PMID 7772607, PMID 14702039, PMID 17974005